A KEGG organism pathway
Organism: Helicobacter pylori OK310 (Prokaryotes > Bacteria > Campylobacterota > Helicobacter)
Derived from the reference map by orthology, which does not show that the pathway is active here.

Reactions
* Acetyl-CoA => Acetoacetyl-CoA. 2 Acetyl-CoA <=> CoA + Acetoacetyl-CoA (R00238, EC 2.3.1.9). Catalysed by acetyl-CoA C-acetyltransferase: thl (HPOK310_0680).
* Glycolate + Oxygen <=> Glyoxylate + Hydrogen peroxide (R00475, EC 1.1.3.15). Catalysed by glycolate dehydrogenase FAD-linked subunit: glcD (HPOK310_0819).
* Hydrogen peroxide => Oxygen. 2 Hydrogen peroxide <=> Oxygen + 2 H2O (R00009, EC 1.11.1.6). Catalysed by catalase: HPOK310_0467, katA (HPOK310_0474).
* Glycine => L-Serine. 5,10-Methylenetetrahydrofolate + Glycine + H2O <=> Tetrahydrofolate + L-Serine (R00945, EC 2.1.2.1). Catalysed by glycine hydroxymethyltransferase: glyA (HPOK310_0189).
* Acetyl-CoA + Oxaloacetate <=> Citrate. Citrate + CoA <=> Acetyl-CoA + H2O + Oxaloacetate (R00351, EC 2.3.3.1). Catalysed by citrate synthase: gltA (HPOK310_1251).
* Citrate <=> cis-Aconitate. Citrate <=> cis-Aconitate + H2O (R01325, EC 4.2.1.3). Catalysed by aconitate hydratase 2 / 2-methylisocitrate dehydratase: acnB (HPOK310_0564).
* cis-Aconitate <=> Isocitrate. Isocitrate <=> cis-Aconitate + H2O (R01900, EC 4.2.1.3). Catalysed by aconitate hydratase 2 / 2-methylisocitrate dehydratase: acnB.
* Glycolate => Glyoxylate. Glycolate + Acceptor <=> Glyoxylate + Reduced acceptor (R00476, EC 1.1.99.14). Catalysed by glycolate dehydrogenase FAD-linked subunit: glcD.
* L-Glutamate => L-Glutamine. ATP + L-Glutamate + Ammonia <=> ADP + Orthophosphate + L-Glutamine (R00253, EC 6.3.1.2). Catalysed by glutamine synthetase: glnA (HPOK310_0816).
* Acetate => Acetyl-CoA. ATP + Acetate + CoA <=> AMP + Diphosphate + Acetyl-CoA (R00235, EC 6.2.1.1). Catalysed by acetyl-CoA synthetase: acoE (HPOK310_0405).
* 4-Hydroxy-2-oxoglutarate <=> Pyruvate + Glyoxylate (R00470, EC 4.1.3.42). Catalysed by 2-dehydro-3-deoxyphosphogluconate aldolase / (4S)-4-hydroxy-2-oxoglutarate aldolase: eda (HPOK310_0995).
* N-Formylderivatives => Formate. Formamide + H2O <=> Formate + Ammonia (R00524, EC 3.5.1.49). Catalysed by formamidase: amiF (HPOK310_1131).
* N-Formylderivatives => Formate. 10-Formyltetrahydrofolate + H2O <=> Formate + Tetrahydrofolate (R00944, EC 3.5.1.10). Catalysed by formyltetrahydrofolate deformylase: purU (HPOK310_1282).

The pathway described above: Glyoxylate and dicarboxylate metabolism - Helicobacter pylori OK310
KEGG pathway hpyl00630
Class: Metabolism > Carbohydrate metabolism
